Cardiolipin Biosynthesis CL(18:0/18:4(6Z,9Z,12Z,15Z)/18:0/22:5(7Z,10Z,13Z,16Z,19Z)) (SMP0650755)

Organism: Rattus norvegicus
Category: Metabolite Pathway / Metabolic
Propagated by homology from SMP0212

Summary
Cardiolipin (CL) is an important component of the inner mitochondrial membrane where it constitutes about 20% of the total lipid composition. It is essential for the optimal function of numerous enzymes that are involved in mitochondrial energy metabolism (Wikipedia). Cardiolipin biosynthesis occurs mainly in the mitochondria, but there also exists an alternative synthesis route for CDP-diacylglycerol that takes place in the endoplasmic reticulum. This second route may supplement this pathway. All membrane-localized enzymes are coloured dark green in the image. First, dihydroxyacetone phosphate (or glycerone phosphate) from glycolysis is used by the cytosolic enzyme glycerol-3-phosphate dehydrogenase [NAD(+)] to synthesize sn-glycerol 3-phosphate. Second, the mitochondrial outer membrane enzyme glycerol-3-phosphate acyltransferase esterifies an acyl-group to the sn-1 position of sn-glycerol 3-phosphate to form 1-acyl-sn-glycerol 3-phosphate (lysophosphatidic acid or LPA). Third, the enzyme 1-acyl-sn-glycerol-3-phosphate acyltransferase converts LPA into phosphatidic acid (PA or 1,2-diacyl-sn-glycerol 3-phosphate) by esterifying an acyl-group to the sn-2 position of the glycerol backbone. PA is then transferred to the inner mitochondrial membrane to continue cardiolipin synthesis. Fourth, magnesium-dependent phosphatidate cytidylyltransferase catalyzes the conversion of PA into CDP-diacylglycerol. Fifth, CDP-diacylglycerol--glycerol-3-phosphate 3-phosphatidyltransferase synthesizes phosphatidylglycerophosphate (PGP). Sixth, phosphatidylglycerophosphatase and protein-tyrosine phosphatase dephosphorylates PGP to form phosphatidylglycerol (PG). Last, cardiolipin synthase catalyzes the synthesis of cardiolipin by transferring a phosphatidyl group from a second CDP-diacylglycerol to PG. It requires a divalent metal cation cofactor.

References
PMID 15057822, PMID 22673903, PMID 15489334, PMID 15632090